ST32122_grampos_2022gapclosed (jeremymchacon/comets_protocols): Butanoate metabolism
Organism: an organism or community that the file does not name
4 reactions and 7 genes.
The model file names no subsystems; reactions are grouped by the subsystem or pathway that their identifiers have in BiGG, VMH, KEGG or MetaCyc, so a group may be only a fragment of its pathway.

- NAD+ + R R 2 3 Butanediol <=> H+ + NADH + R Acetoin in the cytosol. R R  butanediol dehydrogenase (EC 1.1.1.4), encoded by ST2767714410.
- NAD+ + R Acetoin => H+ + NADH + Diacetyl in the cytosol. Acetoin dehydrogenase (EC 1.1.1.303), encoded by ST2767721723.
- NADP+ + R Acetoin => H+ + NADPH + Diacetyl in the cytosol. Acetoin dehydrogenase, encoded by ST2767721723.
- CO2 + H2O <=> H+ + Bicarbonate in the cytosol. HCO3 equilibration reaction (EC 4.2.1.1), encoded by G_ST2767713193 or ST2767714943 or ST2767715286 or ST2767717056 or ST2767719609 (can also be spontaneous).

Genes: ST2767721723, ST2767714410, G_ST2767713193, ST2767714943, ST2767715286, ST2767717056, ST2767719609